Valine, leucine and isoleucine biosynthesis - Corynebacterium urealyticum DSM 7109
KEGG pathway cur00290
Organism: Corynebacterium urealyticum DSM 7109 (Prokaryotes > Bacteria > Actinomycetota > Corynebacterium)
The steps and any description are KEGG's general ones. This genome's genes are matched to them by orthology.
Class: Metabolism > Amino acid metabolism

## Valine/isoleucine biosynthesis, pyruvate => valine / 2-oxobutanoate => isoleucine (module M00019, complete in this genome)
Step 1: Pyruvate => (S)-2-Acetolactate. (S)-2-Acetolactate + CO2 <=> 2 Pyruvate (R00226, EC 2.2.1.6). Catalysed by acetolactate synthase I/II/III large subunit: cu0753; acetolactate synthase I/III small subunit: cu0754.
Step 2: (S)-2-Acetolactate <=> 3-Hydroxy-3-methyl-2-oxobutanoic acid (R05071, EC 1.1.1.86). Catalysed by ketol-acid reductoisomerase: cu0755.
Step 3: 3-Hydroxy-3-methyl-2-oxobutanoic acid <=> (R)-2,3-Dihydroxy-3-methylbutanoate. (R)-2,3-Dihydroxy-3-methylbutanoate + NADP+ <=> 3-Hydroxy-3-methyl-2-oxobutanoic acid + NADPH + H+ (R04440, EC 1.1.1.86). Catalysed by ketol-acid reductoisomerase: cu0755.
* Alternative to steps 2-3: (S)-2-Acetolactate => (R)-2,3-Dihydroxy-3-methylbutanoate. (R)-2,3-Dihydroxy-3-methylbutanoate + NADP+ <=> (S)-2-Acetolactate + NADPH + H+ (R04439, EC 1.1.1.86). Catalysed by ketol-acid reductoisomerase: cu0755.
Step 4: (R)-2,3-Dihydroxy-3-methylbutanoate => 3-Methyl-2-oxobutanoic acid. (R)-2,3-Dihydroxy-3-methylbutanoate <=> 3-Methyl-2-oxobutanoic acid + H2O (R04441, EC 4.2.1.9). Catalysed by dihydroxy-acid dehydratase: ilvD (cu0750).
Step 5: 3-Methyl-2-oxobutanoic acid => L-Valine. L-Valine + 2-Oxoglutarate <=> 3-Methyl-2-oxobutanoic acid + L-Glutamate (R01214, EC 2.6.1.42). Catalysed by branched-chain amino acid aminotransferase: cu1244.
Step 6: New starting compound: 2-Oxobutanoate => (S)-2-Aceto-2-hydroxybutanoate. Pyruvate + 2-Oxobutanoate <=> (S)-2-Aceto-2-hydroxybutanoate + CO2 (R08648, EC 2.2.1.6). Catalysed by acetolactate synthase I/II/III large subunit: cu0753; acetolactate synthase I/III small subunit: cu0754.
Step 7: (S)-2-Aceto-2-hydroxybutanoate <=> (R)-3-Hydroxy-3-methyl-2-oxopentanoate (R05069, EC 1.1.1.86). Catalysed by ketol-acid reductoisomerase: cu0755.
Step 8: (R)-3-Hydroxy-3-methyl-2-oxopentanoate <=> (R)-2,3-Dihydroxy-3-methylpentanoate. (R)-2,3-Dihydroxy-3-methylpentanoate + NADP+ <=> (R)-3-Hydroxy-3-methyl-2-oxopentanoate + NADPH + H+ (R05068, EC 1.1.1.86). Catalysed by ketol-acid reductoisomerase: cu0755.
Step 9: (R)-2,3-Dihydroxy-3-methylpentanoate => (S)-3-Methyl-2-oxopentanoic acid. (R)-2,3-Dihydroxy-3-methylpentanoate <=> (S)-3-Methyl-2-oxopentanoic acid + H2O (R05070, EC 4.2.1.9). Catalysed by dihydroxy-acid dehydratase: ilvD.
Step 10: (S)-3-Methyl-2-oxopentanoic acid => L-Isoleucine. L-Isoleucine + 2-Oxoglutarate <=> (S)-3-Methyl-2-oxopentanoic acid + L-Glutamate (R02199, EC 2.6.1.42). Catalysed by branched-chain amino acid aminotransferase: cu1244.

## Leucine biosynthesis, 2-oxoisovalerate => 2-oxoisocaproate (module M00432, complete in this genome)
Step 1: 3-Methyl-2-oxobutanoic acid + Acetyl-CoA => alpha-Isopropylmalate. alpha-Isopropylmalate + CoA <=> Acetyl-CoA + 3-Methyl-2-oxobutanoic acid + H2O (R01213, EC 2.3.3.13). Catalysed by 2-isopropylmalate synthase: cu1901.
Step 2: alpha-Isopropylmalate <=> (2R,3S)-3-Isopropylmalate. alpha-Isopropylmalate <=> 2-Isopropylmaleate + H2O (R03968, EC 4.2.1.33). Catalysed by 3-isopropylmalate/(R)-2-methylmalate dehydratase large subunit: cu0774; 3-isopropylmalate/(R)-2-methylmalate dehydratase small subunit: cu0775. Then: (2R,3S)-3-Isopropylmalate <=> 2-Isopropylmaleate + H2O (R04001, EC 4.2.1.33). Catalysed by 3-isopropylmalate/(R)-2-methylmalate dehydratase large subunit: cu0774; 3-isopropylmalate/(R)-2-methylmalate dehydratase small subunit: cu0775.
Step 3: (2R,3S)-3-Isopropylmalate => 4-Methyl-2-oxopentanoate. (2R,3S)-3-Isopropylmalate + NAD+ <=> (2S)-2-Isopropyl-3-oxosuccinate + NADH + H+ (R04426, EC 1.1.1.85). Catalysed by 3-isopropylmalate dehydrogenase: cu0764. Then: 4-Methyl-2-oxopentanoate + CO2 <=> (2S)-2-Isopropyl-3-oxosuccinate (R01652). Non-enzymatic.

## Isoleucine biosynthesis, pyruvate => 2-oxobutanoate (module M00535, partly present)
Step 1: Pyruvate => (R)-2-Methylmalate. Reaction R07399. No gene is listed for this step.
Step 2: (R)-2-Methylmalate => 2-Methylmaleate. (R)-2-Methylmalate <=> 2-Methylmaleate + H2O (R03896, EC 4.2.1.35). Catalysed by 3-isopropylmalate/(R)-2-methylmalate dehydratase large subunit: cu0774; 3-isopropylmalate/(R)-2-methylmalate dehydratase small subunit: cu0775.
Step 3: 2-Methylmaleate => D-erythro-3-Methylmalate. 2-Methylmaleate + H2O <=> D-erythro-3-Methylmalate (R03898, EC 4.2.1.35). Catalysed by 3-isopropylmalate/(R)-2-methylmalate dehydratase large subunit: cu0774; 3-isopropylmalate/(R)-2-methylmalate dehydratase small subunit: cu0775.
Step 4: D-erythro-3-Methylmalate => 2-Oxobutanoate. 2-Oxobutanoate + CO2 + NADH + H+ <=> D-erythro-3-Methylmalate + NAD+ (R00994, EC 1.1.1.85). Catalysed by 3-isopropylmalate dehydrogenase: cu0764.

## Further reactions
* L-Threonine => 2-Oxobutanoate. L-Threonine <=> 2-Oxobutanoate + Ammonia (R00996, EC 4.3.1.19). Catalysed by threonine dehydratase: cu0732.
* 3-Methyl-2-oxobutanoic acid <=> L-Valine. L-Valine + Pyruvate <=> 3-Methyl-2-oxobutanoic acid + L-Alanine (R01215, EC 2.6.1.66). Catalysed by alanine-synthesizing transaminase: cu1835.
* L-Leucine <=> 4-Methyl-2-oxopentanoate. L-Leucine + 2-Oxoglutarate <=> 4-Methyl-2-oxopentanoate + L-Glutamate (R01090, EC 2.6.1.42). Catalysed by branched-chain amino acid aminotransferase: cu1244.

## Modules complete in this genome
* Valine/isoleucine biosynthesis, pyruvate => valine / 2-oxobutanoate => isoleucine (M00019)
* Isoleucine biosynthesis, threonine => 2-oxobutanoate => isoleucine (M00570)
* Leucine biosynthesis, 2-oxoisovalerate => 2-oxoisocaproate (M00432)
